Prevotella_stercorea_DSM_18206 (opencobra/cobratoolbox): Aminosugar metabolism
Organism: Leyella stercorea DSM 18206
12 reactions and 16 genes.

- H2O + N-acetyl-D-glucosamine 6-phosphate(2-) => acetate + D-Glucosamine 6-phosphate in the cytosol. N-acetylglucosamine-6-phosphate deacetylase (EC 3.5.1.25), encoded by g.23116.CDS.1237 or g.23116.CDS.1002.
- H2O + D-Glucosamine 6-phosphate => Ammonium + D-Fructose 6-phosphate in the cytosol. glucosamine-6-phosphate deaminase (EC 3.5.99.6), encoded by g.23116.CDS.1487 or g.23116.CDS.1476.
- L-glutamine + D-Fructose 6-phosphate => L-glutamate(1-) + D-Glucosamine 6-phosphate in the cytosol. glutamine-fructose-6-phosphate transaminase (EC 2.6.1.16), encoded by g.23116.CDS.123.
- H2O + N,N-diacetylchitobiose <=> 2 N-acetyl-D-glucosamine in the cytosol. Hexosaminidase (EC 3.2.1.52), encoded by g.23116.CDS.769 or g.23116.CDS.602 or g.23116.CDS.578.
- N-acetylneuraminate + CTP => Diphosphate + CMP-N-acetyl-beta-neuraminate(2-) in the cytosol. CMP sialic acid synthase, encoded by g.23116.CDS.543.
- UDP-N-acetyl-alpha-D-glucosamine(2-) <=> UDP-N-acetyl-D-mannosamine in the cytosol. UDP-N-acetylglucosamine 2-epimerase (EC 5.1.3.14), encoded by g.23116.CDS.457.
- UDP-N-acetyl-D-mannosamine + Undecaprenyl diphospho N-acetyl-glucosamine <=> H+ + UDP + N-Acetyl-beta-D-mannosaminyl-1,4-N-acetyl-D- glucosaminyldiphosphoundecaprenol in the cytosol. beta-1,4-N-acetylmannosaminyltransferase, encoded by g.23116.CDS.938.
- H2O + UDP-N-acetyl-alpha-D-glucosamine(2-) <=> H+ + N-acetyl-D-mannosamine + UDP in the cytosol. UDP-N-acetyl-D-glucosamine 2-epimerase (Hydrolysis) (EC 3.2.1.183, 5.1.3.14, 5.1.3.7), encoded by g.23116.CDS.457.
- UDP-N-acetyl-alpha-D-glucosamine(2-) <=> UDP-N-acetyl-D-galactosamine(2-) in the cytosol. UDP-N-acetylglucosamine 4-epimerase (EC 5.1.3.2, 5.1.3.7), encoded by g.23116.CDS.1288.
- (R)-3-Hydroxytetradecanoyl-[acyl-carrier protein] + UDP-N-acetyl-alpha-D-glucosamine(2-) <=> acyl carrier protein + UDP-3-O-(3-hydroxytetradecanoyl)-N-acetylglucosamine in the cytosol. UDP-N-acetylglucosamine acyltransferase (EC 2.3.1.129), encoded by g.23116.CDS.1613 or g.23116.CDS.1005.
- Phosphoenolpyruvate + UDP-N-acetyl-alpha-D-glucosamine(2-) <=> phosphate + UDP-N-acetyl-3-O-(1-carboxyvinyl)-D-glucosamine in the cytosol. UDP-N-acetylglucosamine 1-carboxyvinyltransferase (EC 2.5.1.7), encoded by g.23116.CDS.2141.
- UDP-D-galactose(2-) => UDP-D-galacto-1,4-furanose in the cytosol. UDPgalactopyranose mutase (EC 5.4.99.9), encoded by g.23116.CDS.1114.